Arachidonic acid metabolism in Bordetella parapertussis (strain Bpp5)
Subsystem of Path2Models BMID000000142348, a genome-scale metabolic model of Bordetella parapertussis (strain Bpp5). It holds 3 reactions and 7 genes.
The model assigns no subsystems; reactions are grouped by the KEGG pathway of their KEGG reaction, so a group may be only a fragment of its pathway. Arrows are two-way because the pipeline did not curate directions.

1. Glutathione: 15-HPETE oxidoreductase, EC 1.11.1.9
   15(S)-HPETE(1-) + 2 glutathione <-> glutathione disulfide(2-) + H2O + 15(S)-HETE(1-)  (intracellular)
   Genes: BN117_2621

2. Glutathione: 5-HPETE oxidoreductase, EC 1.11.1.9
   2 glutathione + 5(S)-HPTE <-> glutathione disulfide(2-) + H2O + 5-hydroxy-6E,8Z,11Z,14Z-icosatetraenoate  (intracellular)
   Genes: BN117_2621

3. (5-Glutamyl)-peptide:amino-acid 5-glutamyltransferase, EC 2.3.2.2
   H(+) + an L-amino acid + leukotriene C4 <-> 5-L-glutamyl amino acid + leukotriene D4  (intracellular)
   Genes: BN117_1050 or BN117_1136 or BN117_1360 or BN117_2374 or BN117_3811 or BN117_3850

Genes: BN117_2621, BN117_1050, BN117_1136, BN117_1360, BN117_2374, BN117_3811, BN117_3850